One subsystem of AGORA2 Edwardsiella tarda NBRC 105688, a genome-scale metabolic model of Edwardsiella tarda NBRC 105688, version 2.01: 5 reactions and 4 genes.

1. GD1b synthase
   CMP-N-acetyl-beta-neuraminate(2-) + ganglioside GM1 <-> CMP + GD1b + proton  (cytosol)
   Genes: ET1_RS13625 or WP_005283423.1

2. GD2 synthase
   N-Acetyl-D-galactosaminyl-1,4-beta-N-acetylneuraminyl-2,3-alpha-D- galactosyl-1,4-beta-D-glucosylceramide + CMP-N-acetyl-beta-neuraminate(2-) <-> CMP + GD2 + proton  (cytosol)
   Genes: WP_005283423.1 or ET1_RS13625

3. GQ1 synthase
   CMP-N-acetyl-beta-neuraminate(2-) + GT1a <-> CMP + GQ1 + proton  (cytosol)
   Genes: WP_005283423.1 or ET1_RS13625

4. GT1b synthase
   CMP-N-acetyl-beta-neuraminate(2-) + N-acetylneuraminosyl-D-galactosyl-N-acetyl-D-galactosaminyl-(N-acetylneuraminosyl)-D-galactosyl-D-glucosylceramide dianion <-> CMP + GT1b + proton  (cytosol)
   Genes: ET1_RS13625 or WP_005283423.1

5. Sialidase, Cytosol (Neu2)
   GT1b + Water -> N-acetylneuraminate + GD1b  (cytosol)
   Genes: ET1_RS11935 or bglX [WP_005288193.1]
   MetaNetX MNXR85310

Subsystem: O-glycan degradation